LF82 (PaulineGHG/aucomana): D-galacturonate degradation I
Organism: an organism or community that the file does not name
5 reactions and 8 genes.

1. altronate oxidoreductase (ALTRO-OXIDOREDUCT-RXN)
   NAD+ + D-altronate <=> H+ + NADH + D-tagaturonate  (cytosol)
   Genes: LF82_2401

2. Uronate isomerase (GALACTUROISOM-RXN)
   aldehydo-D-galacturonate <=> D-tagaturonate  (cytosol)
   Genes: LF82_2402

3. altronate hydrolase (ALTRODEHYDRAT-RXN)
   D-altronate => H2O + 2-dehydro-3-deoxy-D-gluconate  (cytosol)
   Genes: LF82_2400

4. 2-dehydro-3-deoxygluconokinase (DEOXYGLUCONOKIN-RXN)
   2-dehydro-3-deoxy-D-gluconate + ATP => H+ + 2-dehydro-3-deoxy-D-gluconate 6-phosphate + ADP  (cytosol)
   Genes: (LF82_2894) or (LF82_1142)

5. KHG/KDPG aldolase (KDPGALDOL-RXN)
   2-dehydro-3-deoxy-D-gluconate 6-phosphate => pyruvate + D-glyceraldehyde 3-phosphate  (cytosol)
   Genes: (LF82_0546) or (LF82_599) or (LF82_599 and LF82_0472)

Genes: LF82_2401, LF82_2400, LF82_2894, LF82_1142, LF82_2402, LF82_0546, LF82_599, LF82_0472